One subsystem of Clostridium sp M62/1 (cgj-tang/MAMBO_MCMC_run), a genome-scale metabolic model of Clostridium sp. M62/1: 21 reactions and 17 genes.
The model file names no subsystems; reactions are grouped by the subsystem or pathway that their identifiers have in BiGG, VMH, KEGG or MetaCyc, so a group may be only a fragment of its pathway.

1. acyl-CoA dehydrogenase (Isobutiryl-CoA), EC 1.3.8.1
   2 isobutyryl-CoA(4-) + O2 -> 2 2-Methylprop-2-enoyl-CoA + 2 Water  (cytosol)
   Genes: 0000000.0.peg.3033 [g34]

2. dihydroxy-acid dehydratase (2,3-dihydroxy-3-methylbutanoate), EC 4.2.1.9
   (R)-2,3-Dihydroxy-3-methylbutanoate -> 3-methyl-2-oxobutanoate + Water  (cytosol)
   Genes: 411486.3.peg.924 [g207]

3. 3-methyl-2-oxobutanoate synthase, EC 2.3.3.13, 4.1.3.12
   3-Carboxy-3-hydroxy-4-methylpentanoate + Coenzyme A + proton <-> 3-methyl-2-oxobutanoate + Acetyl-CoA + Water  (cytosol)
   Genes: 411486.3.peg.3160 [g6]

4. valine transaminase, EC 2.6.1.42
   2-Oxoglutarate + L-valine <-> 3-methyl-2-oxobutanoate + L-glutamate(1-)  (cytosol)
   Genes: 411486.3.peg.354 [g350]

5. isoleucine transaminase, EC 2.6.1.42
   2-Oxoglutarate + L-isoleucine <-> 3-methyl-2-oxopentanoate + L-glutamate(1-)  (cytosol)
   Genes: 411486.3.peg.354 [g350]

6. leucine transaminase, EC 2.6.1.6
   2-Oxoglutarate + L-leucine <-> 4-methyl-2-oxopentanoate + L-glutamate(1-)  (cytosol)
   Genes: 411486.3.peg.354 [g350]

7. 3-isopropylmalate dehydrogenase (EC 1.1.1.85)
   3-Carboxy-2-hydroxy-4-methylpentanoate + Nicotinamide adenine dinucleotide <-> 3-Carboxy-4-methyl-2-oxopentanoate + proton + Nicotinamide adenine dinucleotide - reduced  (cytosol)
   Genes: 411486.3.peg.926 [g362]

8. 2-Oxo-4-methyl-3-carboxypentanoate decarboxylation, EC 1.1.1.85
   3-Carboxy-4-methyl-2-oxopentanoate + proton -> 4-methyl-2-oxopentanoate + carbon dioxide  (cytosol)

9. 3-isopropylmalate dehydratase, EC 4.2.1.33
   3-Carboxy-2-hydroxy-4-methylpentanoate <-> 2-Isopropylmaleate + Water  (cytosol)
   Genes: 411486.3.peg.2455 [g363] and 411486.3.peg.2456 [g364] and 411486.3.peg.2457 [g365]

10. 2-isopropylmalate hydratase, EC 4.2.1.33
   2-Isopropylmaleate + Water <-> 3-Carboxy-3-hydroxy-4-methylpentanoate  (cytosol)
   Genes: 0000000.0.peg.2455 [g366] and 0000000.0.peg.2456 [g367] and 0000000.0.peg.2457 [g368]

11. ketol-acid reductoisomerase (2,3-dihydroxy-3-methylbutanoate), EC 1.1.1.86
   (R)-2,3-Dihydroxy-3-methylbutanoate + Nicotinamide adenine dinucleotide phosphate <-> (S)-2-Acetolactate + proton + Nicotinamide adenine dinucleotide phosphate - reduced  (cytosol)
   Genes: 411486.3.peg.2459 [g370]

12. (S)-2-Acetolactate isomerase, EC 5.4.99.3, 1.1.1.86
   (S)-2-Acetolactate <-> 2-Oxo-3-hydroxyisovalerate  (cytosol)
   Genes: 0000000.0.peg.2459 [g1]

13. ketol-acid reductoisomerase (2,3-dihydroxy-3-methylbutanoate), EC 1.1.1.86
   (R)-2,3-Dihydroxy-3-methylbutanoate + Nicotinamide adenine dinucleotide phosphate <-> 2-Oxo-3-hydroxyisovalerate + proton + Nicotinamide adenine dinucleotide phosphate - reduced  (cytosol)
   Genes: 411486.3.peg.2459 [g370]

14. Methylcrotonyl-CoA carboxylase, EC 6.4.1.4
   3-methylbut-2-enoyl-CoA(4-) + ATP + Bicarbonate <-> trans-3-methylglutaconyl-CoA(5-) + ADP + proton + hydrogenphosphate  (cytosol)
   Genes: 0000000.0.peg.1136 [g382]

15. L-threonine deaminase, EC 4.3.1.19
   L-threonine -> 2-Oxobutanoate + Ammonium  (cytosol)
   Genes: 411486.3.peg.1999 [g537]

16. (S)-2-Aceto-2-hydroxybutanoate pyruvate-lyase (carboxylating), EC 2.2.1.6
   2-Oxobutanoate + Hydroxy ethyl Thiamin diphosphate <-> (S)-2-Aceto-2-hydroxybutanoate + Thiamine diphosphate  (cytosol)
   Genes: 411486.3.peg.2460 [g29] and 411486.3.peg.923 [g30]

17. (S)-2-Aceto-2-hydroxybutanoate isomerase, EC 1.1.1.86, 5.4.99.3
   (S)-2-Aceto-2-hydroxybutanoate <-> (R)-3-Hydroxy-3-methyl-2-oxopentanoate  (cytosol)
   Genes: 0000000.0.peg.2459 [g1]

18. (R)-2,3-Dihydroxy-3-methylpentanoate:NADP+ oxidoreductase, EC 1.1.1.86
   (R)-2,3-Dihydroxy-3-methylpentanoate + Nicotinamide adenine dinucleotide phosphate <-> (R)-3-Hydroxy-3-methyl-2-oxopentanoate + proton + Nicotinamide adenine dinucleotide phosphate - reduced  (cytosol)
   Genes: 0000000.0.peg.2459 [g1]

19. ketol-acid reductoisomerase (2-Acetolactate), EC 1.1.1.86
   (S)-2-Aceto-2-hydroxybutanoate + proton + Nicotinamide adenine dinucleotide phosphate - reduced <-> (R)-2,3-Dihydroxy-3-methylpentanoate + Nicotinamide adenine dinucleotide phosphate  (cytosol)
   Genes: 411486.3.peg.2459 [g370]

20. Dihydroxy-acid dehydratase (2,3-dihydroxy-3-methylpentanoate), EC 4.2.1.9
   (R)-2,3-Dihydroxy-3-methylpentanoate -> 3-methyl-2-oxopentanoate + Water  (cytosol)
   Genes: 411486.3.peg.924 [g207]

21. Lipoamide synthase, EC 1.2.4.1
   S-Acetyldihydrolipoamide + Thiamine diphosphate -> Hydroxy ethyl Thiamin diphosphate + lipoamide  (cytosol)

Genes: 0000000.0.peg.2459, 411486.3.peg.3160, 411486.3.peg.2460, 411486.3.peg.923, 0000000.0.peg.3033, 411486.3.peg.924, 411486.3.peg.354, 411486.3.peg.926, 411486.3.peg.2455, 411486.3.peg.2456, 411486.3.peg.2457, 0000000.0.peg.2455, 0000000.0.peg.2456, 0000000.0.peg.2457, 411486.3.peg.2459, 0000000.0.peg.1136, 411486.3.peg.1999

Subsystem: Valine, leucine, and isoleucine metabolism